Cyanoamino acid metabolism in Corynebacterium imitans
Subsystem of 156978.6 (emmamglass/ProbioticsAndWomensHealth), a genome-scale metabolic model of Corynebacterium imitans. It holds 4 reactions and 4 genes.
The model file names no subsystems; reactions are grouped by the subsystem or pathway that their identifiers have in BiGG, VMH, KEGG or MetaCyc, so a group may be only a fragment of its pathway.
Identifiers like lxy:O159_27230 are KEGG genes, often of other species, which seem to stand in for this genome's matching genes.

reaction | equation | compartment | EC | gene rule | PMID
rxn15343_c: (R)-Prunasin beta-D-glucohydrolase | H2O + (R)-Prunasin <-> Mandelonitrile + ALPHA-D-GLUCOSE | cytosol | 3.2.1.118 | lxy:O159_27230 or mfol:DXT68_14260 | -
rxn15387_c: amygdalin beta-glucosidase | (R)-Prunasin + ALPHA-D-GLUCOSE <-> (R)-Amygdalin + H2O | cytosol | 3.2.1.117 | lxy:O159_27230 or mfol:DXT68_14260 | -
rxn33524_c: Formamidase | H2O + Formamide -> NH3 + Formate | cytosol | 3.5.1.49 | cii:CIMIT_09000 | -
rxn02791_c: (5-Glutamyl)-peptide:amino-acid 5-glutamyltransferase | L-3-Cyanoalanine + L-Glutamate <-> gamma-Glutamyl-beta-cyanoalanine + H2O | cytosol | 2.3.2.2 | cii:CIMIT_06140 | -

Genes: lxy:O159_27230, mfol:DXT68_14260, cii:CIMIT_09000, cii:CIMIT_06140